Fructose and mannose metabolism - Mycobacterium tuberculosis Haarlem
KEGG pathway mtul00051
Organism: Mycobacterium tuberculosis Haarlem (Prokaryotes > Bacteria > Actinomycetota > Mycobacterium)
Genes are placed on KEGG's reference pathway by orthology. The organism may not use every step.
Class: Metabolism > Carbohydrate metabolism

## GDP-Man biosynthesis, Fru-6P => GDP-Man (module M01000, complete in this genome)
1) D-Fructose 6-phosphate <=> D-Mannose 6-phosphate. D-Mannose 6-phosphate <=> D-Fructose 6-phosphate (R00772, EC 5.3.1.8). Catalysed by mannose-6-phosphate isomerase: TBHG_03191.
2) D-Mannose 6-phosphate <=> D-Mannose 1-phosphate (R01818, EC 5.4.2.8). Catalysed by phosphomannomutase: TBHG_03244, TBHG_03193.
3) D-Mannose 1-phosphate => GDP-mannose. GTP + D-Mannose 1-phosphate <=> Diphosphate + GDP-mannose (R00885, EC 2.7.7.13). Catalysed by mannose-1-phosphate guanylyltransferase: TBHG_03200.

## GDP-D-Rha biosynthesis, GDP-Man => GDP-D-Rha (module M01018, complete in this genome)
1) GDP-mannose => GDP-4-dehydro-6-deoxy-D-mannose. GDP-mannose <=> GDP-4-dehydro-6-deoxy-D-mannose + H2O (R00888, EC 4.2.1.47). Catalysed by GDPmannose 4,6-dehydratase: TBHG_01492.
2) GDP-4-dehydro-6-deoxy-D-mannose <=> GDP-6-deoxy-D-mannose. GDP-6-deoxy-D-mannose + NAD+ <=> GDP-4-dehydro-6-deoxy-D-mannose + NADH + H+ (R03397, EC 1.1.1.281). Catalysed by GDP-4-dehydro-6-deoxy-D-mannose reductase: TBHG_00112. Alternatively: GDP-6-deoxy-D-mannose + NADP+ <=> GDP-4-dehydro-6-deoxy-D-mannose + NADPH + H+ (R03399, EC 1.1.1.281). Catalysed by GDP-4-dehydro-6-deoxy-D-mannose reductase: TBHG_00112.

## Further reactions
GDP-4-dehydro-6-deoxy-D-mannose => GDP-L-fucose. GDP-L-fucose + NADP+ <=> GDP-4-dehydro-6-deoxy-D-mannose + NADPH + H+ (R05692, EC 1.1.1.271). Catalysed by GDP-L-fucose synthase: TBHG_01493.
D-Fructose 6-phosphate => D-Fructose 1,6-bisphosphate. ATP + D-Fructose 6-phosphate <=> ADP + D-Fructose 1,6-bisphosphate (R00756, EC 2.7.1.11). Catalysed by 6-phosphofructokinase 2: TBHG_01988; ATP-dependent phosphofructokinase / diphosphate-dependent phosphofructokinase: TBHG_02942.
D-Fructose 1,6-bisphosphate => D-Fructose 6-phosphate. D-Fructose 1,6-bisphosphate + H2O <=> D-Fructose 6-phosphate + Orthophosphate (R00762, EC 3.1.3.11). Catalysed by fructose-1,6-bisphosphatase II: TBHG_01083.
D-Fructose 6-phosphate <=> D-Fructose 1,6-bisphosphate. Diphosphate + D-Fructose 6-phosphate <=> Orthophosphate + D-Fructose 1,6-bisphosphate (R00764, EC 2.7.1.90). Catalysed by ATP-dependent phosphofructokinase / diphosphate-dependent phosphofructokinase: TBHG_02942.
D-Fructose 1,6-bisphosphate <=> D-Glyceraldehyde 3-phosphate. D-Fructose 1,6-bisphosphate <=> Glycerone phosphate + D-Glyceraldehyde 3-phosphate (R01068, EC 4.1.2.13). Catalysed by fructose-bisphosphate aldolase, class II: TBHG_00358.
D-Glyceraldehyde 3-phosphate <=> Glycerone phosphate (R01015, EC 5.3.1.1). Catalysed by triosephosphate isomerase (TIM): TBHG_01416.
D-Fructose 1-phosphate <=> Glycerone phosphate + D-Glyceraldehyde (R02568, EC 4.1.2.13). Catalysed by fructose-bisphosphate aldolase, class II: TBHG_00358.
L-Fuculose 1-phosphate => (S)-Lactaldehyde + Glycerone phosphate. L-Fuculose 1-phosphate <=> Glycerone phosphate + (S)-Lactaldehyde (R02262, EC 4.1.2.17). Catalysed by L-fuculose-phosphate aldolase: TBHG_00721.
D-Allose 6-phosphate <=> D-Allulose 6-phosphate (R09030, EC 5.3.1.6). Catalysed by ribose 5-phosphate isomerase B: TBHG_02405.

## Modules complete in this genome
GDP-L-Fuc biosynthesis, GDP-Man => GDP-L-Fuc (M01016)
GDP-Man biosynthesis, Fru-6P => GDP-Man (M01000)
GDP-D-Rha biosynthesis, GDP-Man => GDP-D-Rha (M01018)
